One subsystem of ModelinRefCondition_ahcys (SystemsBioinformatics/cbmpy), a genome-scale metabolic model of an organism or community that the file does not name: 3 reactions.
The model file names no subsystems; reactions are grouped by the subsystem or pathway that their identifiers have in BiGG, VMH, KEGG or MetaCyc, so a group may be only a fragment of its pathway.

reaction | equation | compartment | EC | gene rule | PMID
phosphoenolpyruvate carboxylase | CO2 + H2O + Phosphoenolpyruvate → H+ + Phosphate + Oxaloacetate | cytosol | 4.1.1.31 | - | -
inorganic diphosphatase | H2O + Diphosphate → H+ + 2 Phosphate | cytosol | 3.6.1.1 | - | -
malic enzyme (NAD) | Nicotinamide adenine dinucleotide phosphate + L-Malate → CO2 + Nicotinamide adenine dinucleotide phosphate - reduced + Pyruvate | cytosol | 1.1.1.38, 1.1.1.39 | - | -

Subsystem: Anaplerotic Reactions